Biosynthesis of nucleotide sugars - Bos indicus (zebu cattle)
KEGG pathway biu01250
Organism: Bos indicus (zebu cattle) (Eukaryotes > Animals > Mammals > Artiodactyla)
Derived from the reference map by orthology, which does not show that the pathway is active here.
Class: Pathway map

[UDP-GlcNAc biosynthesis, eukaryotes, Fru-6P => UDP-GlcNAc (module M00892, complete in this genome)]
Step 1: D-Fructose 6-phosphate => D-Glucosamine 6-phosphate. L-Glutamine + D-Fructose 6-phosphate <=> L-Glutamate + D-Glucosamine 6-phosphate (R00768, EC 2.6.1.16). Catalysed by glutamine---fructose-6-phosphate transaminase (isomerizing): GFPT2 (109561329), GFPT1 (109566236).
Step 2: D-Glucosamine 6-phosphate => N-Acetyl-D-glucosamine 6-phosphate. Acetyl-CoA + D-Glucosamine 6-phosphate <=> CoA + N-Acetyl-D-glucosamine 6-phosphate (R02058, EC 2.3.1.4). Catalysed by glucosamine-phosphate N-acetyltransferase: GNPNAT1 (109564672).
Step 3: N-Acetyl-D-glucosamine 6-phosphate <=> N-Acetyl-alpha-D-glucosamine 1-phosphate (R08193, EC 5.4.2.3). Catalysed by phosphoacetylglucosamine mutase: PGM3 (109563738).
Step 4: N-Acetyl-alpha-D-glucosamine 1-phosphate => UDP-N-acetyl-alpha-D-glucosamine. UTP + N-Acetyl-alpha-D-glucosamine 1-phosphate <=> Diphosphate + UDP-N-acetyl-alpha-D-glucosamine (R00416, EC 2.7.7.23). Catalysed by UDP-N-acetylglucosamine/UDP-N-acetylgalactosamine diphosphorylase: UAP1 (109577931).

[UDP-Glc biosynthesis, Glc => UDP-Glc (module M00549, complete in this genome)]
Step 1: alpha-D-Glucose => alpha-D-Glucose 6-phosphate. ATP + alpha-D-Glucose <=> ADP + alpha-D-Glucose 6-phosphate (R01786, EC 2.7.1.1, 2.7.1.2). Catalysed by hexokinase: HKDC1 (109553626), HK1 (109553833), HK3 (109561886), 109565473, HK2 (109565895); glucokinase: GCK (109557544).
Step 2: alpha-D-Glucose 6-phosphate => D-Glucose 1-phosphate. D-Glucose 1-phosphate <=> alpha-D-Glucose 6-phosphate (R00959, EC 5.4.2.2). Catalysed by phosphoglucomutase: PGM1 (109556207); phosphoglucomutase / phosphopentomutase: PGM2 (109560393).
Step 3: D-Glucose 1-phosphate => UDP-glucose. UTP + D-Glucose 1-phosphate <=> Diphosphate + UDP-glucose (R00289, EC 2.7.7.9). Catalysed by UTP--glucose-1-phosphate uridylyltransferase: UGP2 (109566208).

[GDP-Man biosynthesis, Man => GDP-Man (module M01015, complete in this genome)]
Step 1: D-Mannose => D-Mannose 6-phosphate. ATP + D-Mannose <=> ADP + D-Mannose 6-phosphate (R01326, EC 2.7.1.1). Catalysed by hexokinase: HKDC1, HK1, HK3, 109565473, HK2.
Step 2: D-Mannose 6-phosphate <=> D-Mannose 1-phosphate (R01818, EC 5.4.2.8). Catalysed by phosphomannomutase: 109554318, PMM2 (109578733).
Step 3: D-Mannose 1-phosphate => GDP-mannose. GTP + D-Mannose 1-phosphate <=> Diphosphate + GDP-mannose (R00885, EC 2.7.7.13). Catalysed by mannose-1-phosphate guanylyltransferase: GMPPA (109571156), GMPPB (109576002).

[UDP-Gal biosynthesis, Gal => UDP-Gal (module M00554, complete in this genome)]
Step 1: alpha-D-Galactose => alpha-D-Galactose 1-phosphate. ATP + alpha-D-Galactose <=> ADP + alpha-D-Galactose 1-phosphate (R01092, EC 2.7.1.6). Catalysed by galactokinase: GALK1 (109573352).
Step 2: alpha-D-Galactose 1-phosphate => UDP-alpha-D-galactose. UDP-glucose + alpha-D-Galactose 1-phosphate <=> D-Glucose 1-phosphate + UDP-alpha-D-galactose (R00955, EC 2.7.7.12). Catalysed by UDPglucose--hexose-1-phosphate uridylyltransferase: GALT (109563196).

[GDP-L-Fuc biosynthesis, GDP-Man => GDP-L-Fuc (module M01016, complete in this genome)]
Step 1: GDP-mannose => GDP-4-dehydro-6-deoxy-D-mannose. GDP-mannose <=> GDP-4-dehydro-6-deoxy-D-mannose + H2O (R00888, EC 4.2.1.47). Catalysed by GDPmannose 4,6-dehydratase: GMDS (109576767).
Step 2: GDP-4-dehydro-6-deoxy-D-mannose => GDP-L-fucose. GDP-L-fucose + NADP+ <=> GDP-4-dehydro-6-deoxy-D-mannose + NADPH + H+ (R05692, EC 1.1.1.271). Catalysed by GDP-L-fucose synthase: GFUS (109568378).

[GDP-L-Fuc biosynthesis, L-Fuc => GDP-L-Fuc (module M01001, complete in this genome)]
Step 1: L-Fucose => L-Fucose 1-phosphate. ATP + L-Fucose <=> ADP + L-Fucose 1-phosphate (R03161, EC 2.7.1.52). Catalysed by fucokinase: FCSK (109572530).
Step 2: L-Fucose 1-phosphate => GDP-L-fucose. GTP + L-Fucose 1-phosphate <=> Diphosphate + GDP-L-fucose (R01951, EC 2.7.7.30). Catalysed by fucose-1-phosphate guanylyltransferase: FPGT (109556163).

[CMP-Neu5Ac/Neu5Gc biosynthesis, animals, UDP-GlcNAc => CMP-Neu5Ac => CMP-Neu5Gc (module M00955, partly present)]
Step 1: UDP-N-acetyl-alpha-D-glucosamine => N-Acetyl-D-mannosamine. UDP-N-acetyl-alpha-D-glucosamine + H2O <=> N-Acetyl-D-mannosamine + UDP (R00414, EC 3.2.1.183). Catalysed by bifunctional UDP-N-acetylglucosamine 2-epimerase / N-acetylmannosamine kinase: GNE (109563033).
Step 2: N-Acetyl-D-mannosamine => N-Acetyl-D-mannosamine 6-phosphate. ATP + N-Acetyl-D-mannosamine <=> ADP + N-Acetyl-D-mannosamine 6-phosphate (R02705, EC 2.7.1.60). Catalysed by bifunctional UDP-N-acetylglucosamine 2-epimerase / N-acetylmannosamine kinase: GNE.
Step 3: N-Acetyl-D-mannosamine 6-phosphate => N-Acetylneuraminate 9-phosphate. N-Acetylneuraminate 9-phosphate + Orthophosphate <=> N-Acetyl-D-mannosamine 6-phosphate + Phosphoenolpyruvate + H2O (R04435, EC 2.5.1.56, 2.5.1.57). Catalysed by sialic acid synthase: NANS (109563072).
Step 4: N-Acetylneuraminate 9-phosphate => N-Acetylneuraminate. Reaction R01805. No gene is listed for this step.
Step 5: N-Acetylneuraminate <=> CMP-N-acetylneuraminate. CTP + N-Acetylneuraminate <=> Diphosphate + CMP-N-acetylneuraminate (R01117, EC 2.7.7.43). Catalysed by N-acylneuraminate/3-deoxy-D-glycero-D-galacto-nononate cytidylyltransferase: CMAS (109558556).
Step 6: CMP-N-acetylneuraminate <=> CMP-N-glycoloylneuraminate. CMP-N-acetylneuraminate + 2 Ferrocytochrome b5 + Oxygen + 2 H+ <=> CMP-N-glycoloylneuraminate + 2 Ferricytochrome b5 + H2O (R01115, EC 1.14.18.2). Catalysed by CMP-N-acetylneuraminate monooxygenase: 109577194.

[UDP-Xyl/L-Ara biosynthesis, UDP-Glc => UDP-Xyl => UDP-L-Ala (module M00997, partly present)]
Step 1: UDP-glucose => UDP-glucuronate. UDP-glucose + H2O + 2 NAD+ <=> UDP-glucuronate + 2 NADH + 2 H+ (R00286, EC 1.1.1.22). Catalysed by UDPglucose 6-dehydrogenase: UGDH (109560409).
Step 2: UDP-glucuronate => UDP-D-xylose. UDP-glucuronate <=> UDP-D-xylose + CO2 (R01384, EC 4.1.1.35). Catalysed by UDP-glucuronate decarboxylase: UXS1 (109566123).
Step 3: UDP-D-xylose <=> UDP-L-arabinose. Reaction R01473. No gene is listed for this step.

[Further reactions]
- dTDP-glucose => dTDP-4-oxo-6-deoxy-D-glucose. dTDP-glucose <=> dTDP-4-oxo-6-deoxy-D-glucose + H2O (R06513, EC 4.2.1.46). Catalysed by dTDP-glucose 4,6-dehydratase: TGDS (109566908).
- D-Fructose 6-phosphate <=> D-Mannose 6-phosphate. D-Mannose 6-phosphate <=> D-Fructose 6-phosphate (R00772, EC 5.3.1.8). Catalysed by mannose-6-phosphate isomerase: MPI (109575604).
- N-Acetyl-alpha-D-galactosamine 1-phosphate => UDP-N-acetyl-D-galactosamine. UTP + N-Acetyl-alpha-D-galactosamine 1-phosphate <=> Diphosphate + UDP-N-acetyl-D-galactosamine (R10183, EC 2.7.7.83). Catalysed by UDP-N-acetylglucosamine/UDP-N-acetylgalactosamine diphosphorylase: UAP1.
- D-Mannose 6-phosphate => 3-Deoxy-D-glycero-D-galacto-non-2-ulopyranosonate 9-phosphate. Phosphoenolpyruvate + D-Mannose 6-phosphate + H2O <=> 3-Deoxy-D-glycero-D-galacto-non-2-ulopyranosonate 9-phosphate + Orthophosphate (R11439, EC 2.5.1.132). Catalysed by sialic acid synthase: NANS.
- 3-Deoxy-D-glycero-D-galacto-non-2-ulopyranosonate => CMP-3-deoxy-D-glycero-D-galacto-non-2-ulopyranosonate. CTP + 3-Deoxy-D-glycero-D-galacto-non-2-ulopyranosonate <=> Diphosphate + CMP-3-deoxy-D-glycero-D-galacto-non-2-ulopyranosonate (R11441, EC 2.7.7.92). Catalysed by N-acylneuraminate/3-deoxy-D-glycero-D-galacto-nononate cytidylyltransferase: CMAS.
- N-Acetyl-D-glucosamine => N-Acetyl-D-glucosamine 6-phosphate. ATP + N-Acetyl-D-glucosamine <=> ADP + N-Acetyl-D-glucosamine 6-phosphate (R01201, EC 2.7.1.59). Catalysed by N-acetylglucosamine kinase: NAGK (109565949).
- UDP-glucose <=> UDP-alpha-D-galactose (R00291, EC 5.1.3.2). Catalysed by UDP-glucose 4-epimerase: GALE (109573912).
- alpha-D-Glucose 6-phosphate <=> D-Fructose 6-phosphate (R13199, EC 5.3.1.9). Catalysed by glucose-6-phosphate isomerase: GPI (109572099).
- D-Fructose => D-Fructose 6-phosphate. ATP + D-Fructose <=> ADP + D-Fructose 6-phosphate (R00760, EC 2.7.1.1). Catalysed by hexokinase: HKDC1, HK1, HK3, 109565473, HK2.
- D-Glucosamine => D-Glucosamine 6-phosphate. ATP + D-Glucosamine <=> ADP + D-Glucosamine 6-phosphate (R01961, EC 2.7.1.1). Catalysed by hexokinase: HKDC1, HK1, HK3, 109565473, HK2.
- N-Acetyl-D-galactosamine => N-Acetyl-alpha-D-galactosamine 1-phosphate. N-Acetyl-D-galactosamine + ATP <=> N-Acetyl-alpha-D-galactosamine 1-phosphate + ADP (R08967, EC 2.7.1.157). Catalysed by N-acetylgalactosamine kinase: GALK2 (109565141).

[Modules complete in this genome]
- UDP-Glc biosynthesis, Glc => UDP-Glc (M00549)
- UDP-Gal biosynthesis, Gal => UDP-Gal (M00554)
- UDP-GlcNAc biosynthesis, eukaryotes, Fru-6P => UDP-GlcNAc (M00892)
- GDP-L-Fuc biosynthesis, GDP-Man => GDP-L-Fuc (M01016)
- UDP-GlcNAc biosynthesis, GlcNAc => UDP-GlcNAc (M01003)
- GDP-Man biosynthesis, Man => GDP-Man (M01015)
- GDP-L-Fuc biosynthesis, L-Fuc => GDP-L-Fuc (M01001)
- GDP-Man biosynthesis, Fru-6P => GDP-Man (M01000)
